Biopterin metabolism in Homo sapiens
Subsystem of blankName (saracardoso/Metabolic_Models), a genome-scale metabolic model of Homo sapiens. It holds 27 reactions and 12 genes.

1. MAR04160, EC 3.5.4.16
   GTP + H2O -> 6-[(1S,2R)-1,2-dihydroxy-3-triphosphooxypropyl]-7,8-dihydropterin + formate + H+  (cytosol)
   Genes: GCH1
   Evidence: PMID 10727395

2. MAR04163, EC 4.2.3.12
   6-[(1S,2R)-1,2-dihydroxy-3-triphosphooxypropyl]-7,8-dihydropterin -> 6-pyruvoyltetrahydropterin + triphosphate  (cytosol)
   Genes: PTS
   Evidence: PMID 7493990

3. MAR04165, EC 1.1.1.153
   6-pyruvoyltetrahydropterin + 2 H+ + 2 NADPH <-> 2 NADP+ + tetrahydrobiopterin  (cytosol)
   Genes: SPR

4. L-Tryptophan, Tetrahydrobiopterin:Oxygen Oxidoreductase (5-Hydroxylating), EC 1.14.16.4
   O2 + tetrahydrobiopterin + tryptophan -> 5-hydroxy-L-tryptophan + dihydrobiopterin + H2O  (cytosol)
   Genes: TPH1 or TPH2 Closed in the default model.

5. MAR04523, EC 1.5.1.34
   dihydrobiopterin + H+ + NADPH -> NADP+ + tetrahydrobiopterin  (cytosol)
   Genes: QDPR
   Evidence: PMID 7317032 Closed in the default model.

6. MAR08740
   5-methyl-THF + dihydrobiopterin -> 5,10-methylene-THF + H+ + tetrahydrobiopterin  (cytosol) Closed in the default model.

7. MAR04166, EC 1.1.1.153, 1.1.1.220
   6-pyruvoyltetrahydropterin + H+ + NADPH -> 6-lactoyl-5,6,7,8-tetrahydropterin + NADP+  (cytosol)
   Genes: SPR
   Evidence: PMID 1883349, 2511841 Closed in the default model.

8. MAR04167, EC 1.1.1.153
   6-lactoyl-5,6,7,8-tetrahydropterin + H+ + NADPH -> NADP+ + tetrahydrobiopterin  (cytosol)
   Genes: SPR
   Evidence: PMID 1883349 Closed in the default model.

9. MAR04816, EC 3.1.3.1
   6-[(1S,2R)-1,2-dihydroxy-3-triphosphooxypropyl]-7,8-dihydropterin + 3 H2O -> dihydroneopterin + 2 H+ + 3 Pi  (cytosol)
   Genes: ALPL or ALPP or ALPG or ALPI
   Evidence: PMID 1730777 Closed in the default model.

10. MAR04817, EC 3.5.4.16
   2,5-diamino-6-(5-triphosphoryl-3,4-trihydroxy-2-oxopentyl)-amino-4-oxopyrimidine <-> 6-[(1S,2R)-1,2-dihydroxy-3-triphosphooxypropyl]-7,8-dihydropterin + H2O  (cytosol)
   Genes: GCH1
   Evidence: PMID 10727395

11. MAR04833, EC 3.5.4.16
   2,5-diaminopyrimidine nucleoside triphosphate + formate + H+ <-> formamidopyrimidine nucleoside triphosphate + H2O  (cytosol)
   Genes: GCH1
   Evidence: PMID 10727395

12. MAR04162, EC 3.5.4.16
   GTP + H2O -> 6-[(1S,2R)-1,2-dihydroxy-3-triphosphooxypropyl]-7,8-dihydropterin + formate + H+  (nucleus)
   Genes: GCH1
   Evidence: PMID 10727395

13. MAR04818, EC 3.5.4.16
   2,5-diamino-6-(5-triphosphoryl-3,4-trihydroxy-2-oxopentyl)-amino-4-oxopyrimidine <-> 6-[(1S,2R)-1,2-dihydroxy-3-triphosphooxypropyl]-7,8-dihydropterin + H2O  (nucleus)
   Genes: GCH1
   Evidence: PMID 10727395

14. MAR08738, EC 4.2.3.12
   6-[(1S,2R)-1,2-dihydroxy-3-triphosphooxypropyl]-7,8-dihydropterin -> 6-pyruvoyltetrahydropterin + triphosphate  (nucleus)
   Genes: PTS

15. MAR08739, EC 1.1.1.153
   6-pyruvoyltetrahydropterin + 2 H+ + 2 NADPH -> 2 NADP+ + tetrahydrobiopterin  (nucleus)
   Genes: SPR

16. MAR04834, EC 3.5.4.16
   2,5-diaminopyrimidine nucleoside triphosphate + formate + H+ <-> formamidopyrimidine nucleoside triphosphate + H2O  (nucleus)
   Genes: GCH1
   Evidence: PMID 10727395

17. MAR04169, EC 3.5.4.16
   GTP + H2O -> formamidopyrimidine nucleoside triphosphate  (cytosol)
   Genes: GCH1
   Evidence: PMID 10727395

18. MAR04170, EC 3.5.4.16
   GTP + H2O -> formamidopyrimidine nucleoside triphosphate  (nucleus)
   Genes: GCH1
   Evidence: PMID 10727395

19. MAR04539, EC 4.2.1.96
   4alpha-hydroxytetrahydrobiopterin <-> H2O + O2-4a-cyclic-tetrahydrobiopterin  (cytosol)
   Genes: PCBD2 or PCBD1
   Evidence: PMID 10727395, 8921004, 10727395, 10727395, 10727395

20. MAR04541, EC 4.2.1.96
   O2-4a-cyclic-tetrahydrobiopterin <-> quinonoid dihydrobiopterin  (cytosol)
   Genes: PCBD2 or PCBD1

21. MAR04543, EC 4.2.1.96
   4alpha-hydroxytetrahydrobiopterin <-> H2O + quinonoid dihydrobiopterin  (cytosol)
   Genes: PCBD2 or PCBD1
   Evidence: PMID 1988938, 1355046, 10727395

22. MAR04540, EC 4.2.1.96
   4alpha-hydroxytetrahydrobiopterin <-> H2O + O2-4a-cyclic-tetrahydrobiopterin  (nucleus)
   Genes: PCBD2 or PCBD1
   Evidence: PMID 10727395, 8921004, 10727395, 10727395, 10727395

23. MAR04542, EC 4.2.1.96
   O2-4a-cyclic-tetrahydrobiopterin <-> quinonoid dihydrobiopterin  (nucleus)
   Genes: PCBD2 or PCBD1
   Evidence: PMID 8921004

24. MAR04544, EC 4.2.1.96
   4alpha-hydroxytetrahydrobiopterin <-> H2O + quinonoid dihydrobiopterin  (nucleus)
   Genes: PCBD2 or PCBD1
   Evidence: PMID 1988938, 1355046, 10727395

25. MAR04835, EC 3.5.4.16
   2,5-diamino-6-(5-triphosphoryl-3,4-trihydroxy-2-oxopentyl)-amino-4-oxopyrimidine <-> 2,5-diaminopyrimidine nucleoside triphosphate  (cytosol)
   Genes: GCH1
   Evidence: PMID 10727395

26. MAR04836, EC 3.5.4.16
   2,5-diamino-6-(5-triphosphoryl-3,4-trihydroxy-2-oxopentyl)-amino-4-oxopyrimidine <-> 2,5-diaminopyrimidine nucleoside triphosphate  (nucleus)
   Genes: GCH1
   Evidence: PMID 10727395

27. MAR08538, EC 4.2.1.96
   4alpha-hydroxytetrahydrobiopterin -> dihydrobiopterin + H2O  (cytosol)
   Genes: PCBD2 or PCBD1

Genes: GCH1, PTS, SPR, QDPR, PCBD2, PCBD1, ALPL, ALPP, ALPG, ALPI, TPH1, TPH2